A KEGG organism pathway
Organism: Acetobacter pasteurianus 386B (Prokaryotes > Bacteria > Alphaproteobacteria > Acetobacter)
Genes are placed on KEGG's reference pathway by orthology. The organism may not use every step.

## Reactions
  UDP-glucose <=> UDP-glucuronate. UDP-glucose + H2O + 2 NAD+ <=> UDP-glucuronate + 2 NADH + 2 H+ (R00286, EC 1.1.1.22). Catalysed by UDPglucose 6-dehydrogenase: ugd (APA386B_703).
  Pectate => Digalacturonate. Pectate + H2O <=> Digalacturonate + Pectate (R02360, EC 3.2.1.15). Catalysed by polygalacturonase: APA386B_1663.
  D-Glucose 1-phosphate => UDP-glucose. UTP + D-Glucose 1-phosphate <=> Diphosphate + UDP-glucose (R00289, EC 2.7.7.9). Catalysed by UTP--glucose-1-phosphate uridylyltransferase: galU (APA386B_2638).
  Pectate => D-Galacturonate. Pectate + H2O <=> D-Galacturonate + Pectate (R01982, EC 3.2.1.15). Catalysed by polygalacturonase: APA386B_1663.
  D-Ribulose 5-phosphate <=> D-Xylulose 5-phosphate (R01529, EC 5.1.3.1). Catalysed by ribulose-phosphate 3-epimerase: rpe (APA386B_2378).

The pathway described above: Pentose and glucuronate interconversions - Acetobacter pasteurianus 386B
KEGG pathway apk00040
Class: Metabolism > Carbohydrate metabolism
